4-aminobutanoate degradation III in an organism or community that the file does not name
Subsystem of MAG9 (Sahak212/metabolic_models), a genome-scale metabolic model of an organism or community that the file does not name. It holds 4 reactions and 2 genes.

1. Succinate-semialdehyde:NAD+ oxidoreductase, EC 1.2.1.24
   H2O + NAD + 4-Oxobutanoate => 2 H+ + NADH + Succinate  (cytosol)
   Genes: contig_201_pilon_pilon_922847_921435

2. Succinate-semialdehyde:NADP+ oxidoreductase, EC 1.2.1.16
   H2O + NADP + 4-Oxobutanoate => 2 H+ + NADPH + Succinate  (cytosol)
   Genes: contig_201_pilon_pilon_922880_921459

3. 4-hydroxybutanoate:NADP+ oxidoreductase, EC 1.2.1.16
   H+ + NADPH + 4-Oxobutanoate => NADP + 4-Hydroxybutanoate  (cytosol)
   Genes: contig_201_pilon_pilon_922880_921459

4. 4-Hydroxybutanoate:NAD+ oxidoreductase, EC 1.2.1.16
   H+ + NADH + 4-Oxobutanoate <=> NAD + 4-Hydroxybutanoate  (cytosol)
   Genes: contig_201_pilon_pilon_922880_921459

Genes: contig_201_pilon_pilon_922847_921435, contig_201_pilon_pilon_922880_921459